Methanosarcina barkeri str. fusaro SEED model (ModelSEED/ProjectNotebooks): Phenylalanine, tyrosine and tryptophan biosynthesis
Organism: Methanosarcina barkeri str. Fusaro
14 reactions and 15 genes.
The model file names no subsystems; reactions are grouped by the subsystem or pathway that their identifiers have in BiGG, VMH, KEGG or MetaCyc, so a group may be only a fragment of its pathway.

1. 3-Dehydroquinate hydro-lyase (rxn02213), EC 4.2.1.10
   5-Dehydroquinate <=> H2O + 3-Dehydroshikimate  (cytosol)
   Genes: MBd4073

2. Shikimate:NADP+ 5-oxidoreductase (rxn01740), EC 1.1.1.25
   NADP + Shikimate <=> NADPH + H+ + 3-Dehydroshikimate  (cytosol)
   Genes: MBd4074

3. ATP:shikimate 3-phosphotransferase (rxn01739), EC 2.7.1.71
   ATP + Shikimate => ADP + 3-phosphoshikimate  (cytosol)
   Genes: (MBd2307) or (MBd2275)

4. Phosphoenolpyruvate:3-phosphoshikimate (rxn02476), EC 2.5.1.19
   Phosphoenolpyruvate + 3-phosphoshikimate <=> Phosphate + H+ + 5-O--1-Carboxyvinyl-3-phosphoshikimate  (cytosol)
   Genes: MBd4061

5. 5-O-(1-Carboxyvinyl)-3-phosphoshikimate phosphate-lyase (rxn01255), EC 4.2.3.5
   5-O--1-Carboxyvinyl-3-phosphoshikimate => Phosphate + H+ + Chorismate  (cytosol)
   Genes: unknown gene

6. Chorismate pyruvate-lyase (amino-accepting) (rxn00727), EC 4.1.3.27
   L-Glutamine + Chorismate => Pyruvate + L-Glutamate + H+ + Anthranilate  (cytosol)
   Genes: MBd1427 and MBd1429

7. N-(5-Phospho-D-ribosyl)anthranilate:pyrophosphate (rxn00791), EC 2.4.2.18
   Anthranilate + PRPP => PPi + N-5-phosphoribosyl-anthranilate  (cytosol)
   Genes: MBd1425

8. N-(5-Phospho-beta-D-ribosyl)anthranilate ketol-isomerase (rxn02508), EC 5.3.1.24
   N-5-phosphoribosyl-anthranilate => 1-(2-carboxyphenylamino)-1-deoxyribulose 5-phosphate  (cytosol)
   Genes: MBd1426

9. 1-(2-Carboxyphenylamino)-1-deoxy-D-ribulose-5-phosphate (rxn02507), EC 4.1.1.48
   H+ + 1-(2-carboxyphenylamino)-1-deoxyribulose 5-phosphate => H2O + CO2 + Indoleglycerol phosphate  (cytosol)
   Genes: MBd1422

10. (1S,2R)-1-C-(indol-3-yl)glycerol 3-phosphate (rxn01682), EC 4.1.2.8
   Indoleglycerol phosphate => Glyceraldehyde3-phosphate + indol  (cytosol)
   Genes: MBd1424

11. L-Serine hydro-lyase (adding indoleglycerol-phosphate) (rxn00474), EC 4.2.1.20
   L-Serine + indol => H2O + L-Tryptophan  (cytosol)
   Genes: (MBd1423) or (MBd1534)

12. Chorismate pyruvatemutase (rxn01256), EC 5.4.99.5
   Chorismate => Prephenate  (cytosol)
   Genes: unknown gene

13. Prephenate:NAD+ oxidoreductase(decarboxylating) (rxn01268), EC 1.3.1.12
   NAD + Prephenate => NADH + CO2 + p-hydroxyphenylpyruvate  (cytosol)
   Genes: MBd4075

14. Prephenate hydro-lyase (decarboxylating) (rxn01000), EC 4.2.1.51
   H+ + Prephenate => H2O + CO2 + Phenylpyruvate  (cytosol)
   Genes: MBd2844